One subsystem of HB (cumbof/muODE), a genome-scale metabolic model of an organism or community that the file does not name: 3 reactions and 1 gene.

1. L-Leucine:2-oxoglutarate aminotransferase, EC 2.6.1.42
   2-Oxoglutarate + L-Leucine ⇌ L-Glutamate + 4MOP  (cytosol)
   Genes: DS996839_1_76
   KEGG R01090; MetaNetX MNXR96229

2. L-Valine:2-oxoglutarate aminotransferase, EC 2.6.1.42
   2-Oxoglutarate + L-Valine ⇌ L-Glutamate + 3-Methyl-2-oxobutanoate  (cytosol)
   Genes: DS996839_1_76
   KEGG R01214; MetaNetX MNXR96230

3. L-Isoleucine:2-oxoglutarate aminotransferase, EC 2.6.1.42
   2-Oxoglutarate + L-Isoleucine ⇌ L-Glutamate + 3MOP  (cytosol)
   Genes: DS996839_1_76
   KEGG R02199; MetaNetX MNXR96228

Subsystem: L-isoleucine biosynthesis IV